Bacillus anthracis str. Ames SEED model (ModelSEED/ProjectNotebooks): Pyruvate Alanine Serine Interconversions
Organism: Bacillus anthracis str. Ames
4 reactions and 9 genes.

- H2O + NAD + L-Alanine <=> NADH + NH3 + Pyruvate + H+ in the cytosol. L-Alanine:NAD+ oxidoreductase (deaminating) (EC 1.4.1.1), encoded by (peg.4502) or (peg.553).
- 2-Oxoglutarate + D-Alanine <=> Pyruvate + D-Glutamate in the cytosol. D-Alanine:2-oxoglutarate aminotransferase (EC 2.6.1.21), encoded by (peg.2074) or (peg.5066).
- D-Serine => NH3 + Pyruvate in the cytosol. D-serine ammonia-lyase (EC 4.3.1.18), encoded by peg.1638.
- L-Serine => NH3 + Pyruvate in the cytosol. L-serine ammonia-lyase (EC 4.3.1.17), encoded by (peg.3024 and peg.3025) or (peg.4019 and peg.4020).

Genes: peg.4502, peg.553, peg.1638, peg.3024, peg.3025, peg.4019, peg.4020, peg.2074, peg.5066